1403336.3 (emmamglass/PATHGENN): Toluene degradation
Organism: Porphyromonas gingivalis AJW4
4 reactions and 2 genes.
The model file names no subsystems; reactions are grouped by the subsystem or pathway that their identifiers have in BiGG, VMH, KEGG or MetaCyc, so a group may be only a fragment of its pathway.
The model names genes by KEGG entries, such as agu:AS4_16410. These are probably homologs, not this organism's own genes.

- Toluol + NADPH + O2 + H+ → o-Cresol + H2O + NADP in the cytosol. Toluene,NADPH:oxogen oxidoreductase (2-hydroxylating) (EC 1.14.13.7), encoded by agu:AS4_16410.
- NADPH + O2 + H+ + o-Cresol → 3-Methylcatechol + H2O + NADP in the cytosol. o-Cresol,NADPH:oxogen oxidoreductase (2-hydroxylating) (EC 1.14.13.7), encoded by agu:AS4_16410.
- 2-Chloro-5-methyl-cis-dienelactone + H2O ⇌ 2-Chloro-5-methylmaleylacetate + H+ in the cytosol. Dienelactone Hydrolase (EC 3.1.1.45), encoded by thc:TCCBUS3UF1_17280.
- 3-Chloro-2-methylmaleylacetate + H+ → 3-Chloro-2-methyldienelactone + H2O in the cytosol. Dienelactone Hydrolase (EC 3.1.1.45), encoded by thc:TCCBUS3UF1_17280.

Genes: agu:AS4_16410, thc:TCCBUS3UF1_17280